Transport in Saccharomyces cerevisiae S288C (part 7 of 38)
Subsystem of ecYeast9-integrated (HanhanXioyoge/ECOMAP), a genome-scale metabolic model of Saccharomyces cerevisiae S288C. It holds 5252 reactions and 573 genes.
The model file names no subsystems; reactions are grouped by the subsystem or pathway that their identifiers have in BiGG, VMH, KEGG or MetaCyc, so a group may be only a fragment of its pathway.

736. TAG lipase (1-18:0, 2-16:1, 3-18:1), lipid particle, EC 3.1.1.-, 3.1.1.3
   triglyceride (1-18:0, 2-16:1, 3-18:1) [lipid particle] + H2O [lipid particle] + 1.91319 prot_Q12043 [cytoplasm] => H+ [lipid particle] + oleate [lipid particle] + diglyceride (1-18:0, 2-16:1) [lipid particle]
   Genes: TGL5 [YOR081C]

737. TAG (1-18:0, 2-16:1, 3-18:1) transport, ER membrane-lipid particle (reversible)
   triglyceride (1-18:0, 2-16:1, 3-18:1) [lipid particle] => triglyceride (1-18:0, 2-16:1, 3-18:1) [endoplasmic reticulum membrane]

738. triglyceride (1-18:0, 2-16:1, 3-18:1) [endoplasmic reticulum membrane] SLIME rxn
   triglyceride (1-18:0, 2-16:1, 3-18:1) [endoplasmic reticulum membrane] => 0.859411 triglyceride backbone [endoplasmic reticulum membrane] + 0.254413 C16:1 chain [cytoplasm] + 0.284483 C18:0 chain [cytoplasm] + 0.282467 C18:1 chain [cytoplasm]

739. PE (1-18:0, 2-16:1) diacylglycerol (1-18:0, 2-18:1) acyltransferase, ER membrane (reversible), EC 2.3.1.158
   triglyceride (1-18:0, 2-18:1, 3-16:1) [endoplasmic reticulum membrane] + 1-acylglycerophosphoethanolamine (18:0) [endoplasmic reticulum membrane] + 6048.08 prot_P40345 [cytoplasm] => diglyceride (1-18:0, 2-18:1) [endoplasmic reticulum membrane] + phosphatidylethanolamine (1-18:0, 2-16:1) [endoplasmic reticulum membrane]
   Genes: LRO1 [YNR008W]

740. diacylglycerol acyltransferase (1-18:0, 2-18:1, 3-16:0), ER membrane, EC 2.3.1.20, 2.3.1.22, 2.3.1.26
   palmitoyl-CoA [endoplasmic reticulum membrane] + diglyceride (1-18:0, 2-18:1) [endoplasmic reticulum membrane] + 21.6223 prot_P25628 [cytoplasm] => CoA [endoplasmic reticulum membrane] + triglyceride (1-18:0, 2-18:1, 3-16:0) [endoplasmic reticulum membrane]
   Genes: ARE1 [YCR048W]

741. TAG (1-18:0, 2-18:1, 3-16:0) transport, ER membrane-lipid particle
   triglyceride (1-18:0, 2-18:1, 3-16:0) [endoplasmic reticulum membrane] => triglyceride (1-18:0, 2-18:1, 3-16:0) [lipid particle]

742. TAG lipase (1-18:0, 2-18:1, 3-16:0), lipid particle, EC 3.1.1.-, 3.1.1.3
   triglyceride (1-18:0, 2-18:1, 3-16:0) [lipid particle] + H2O [lipid particle] + 0.977575 prot_P38139 [cytoplasm] => H+ [lipid particle] + palmitate [lipid particle] + diglyceride (1-18:0, 2-18:1) [lipid particle]
   Genes: LDH1 [YBR204C]

743. diacylglycerol acyltransferase (1-18:0, 2-18:1, 3-16:0), lipid particle, EC 2.3.1.20, 2.3.1.22
   palmitoyl-CoA [lipid particle] + diglyceride (1-18:0, 2-18:1) [lipid particle] + 14.4055 prot_Q08650 [cytoplasm] => CoA [lipid particle] + triglyceride (1-18:0, 2-18:1, 3-16:0) [lipid particle]
   Genes: DGA1 [YOR245C]

744. TAG lipase (1-18:0, 2-18:1, 3-16:0), lipid particle, EC 3.1.1.-, 3.1.1.3
   triglyceride (1-18:0, 2-18:1, 3-16:0) [lipid particle] + H2O [lipid particle] + 2.31972 prot_P36165 [cytoplasm] => H+ [lipid particle] + palmitate [lipid particle] + diglyceride (1-18:0, 2-18:1) [lipid particle]
   Genes: TGL4 [YKR089C]

745. diacylglycerol acyltransferase (1-18:0, 2-18:1, 3-16:1), lipid particle, EC 2.3.1.20, 2.3.1.22
   palmitoleoyl-CoA(4-) [lipid particle] + diglyceride (1-18:0, 2-18:1) [lipid particle] + 14.4055 prot_Q08650 [cytoplasm] => CoA [lipid particle] + triglyceride (1-18:0, 2-18:1, 3-16:1) [lipid particle]
   Genes: DGA1 [YOR245C]

746. TAG lipase (1-18:0, 2-18:1, 3-16:1), lipid particle, EC 3.1.1.-, 3.1.1.3
   triglyceride (1-18:0, 2-18:1, 3-16:1) [lipid particle] + H2O [lipid particle] + 0.977575 prot_P38139 [cytoplasm] => H+ [lipid particle] + palmitoleate [lipid particle] + diglyceride (1-18:0, 2-18:1) [lipid particle]
   Genes: LDH1 [YBR204C]

747. diacylglycerol acyltransferase (1-18:0, 2-18:1, 3-18:0), lipid particle, EC 2.3.1.20, 2.3.1.22
   stearoyl-CoA [lipid particle] + diglyceride (1-18:0, 2-18:1) [lipid particle] + 14.4055 prot_Q08650 [cytoplasm] => CoA [lipid particle] + triglyceride (1-18:0, 2-18:1, 3-18:0) [lipid particle]
   Genes: DGA1 [YOR245C]

748. TAG lipase (1-18:0, 2-18:1, 3-18:0), lipid particle, EC 3.1.1.-, 3.1.1.3
   triglyceride (1-18:0, 2-18:1, 3-18:0) [lipid particle] + H2O [lipid particle] + 0.977575 prot_P38139 [cytoplasm] => H+ [lipid particle] + stearate [lipid particle] + diglyceride (1-18:0, 2-18:1) [lipid particle]
   Genes: LDH1 [YBR204C]

749. diacylglycerol acyltransferase (1-18:0, 2-18:1, 3-18:1), lipid particle, EC 2.3.1.20, 2.3.1.22
   oleoyl-CoA [lipid particle] + diglyceride (1-18:0, 2-18:1) [lipid particle] + 14.4055 prot_Q08650 [cytoplasm] => CoA [lipid particle] + triglyceride (1-18:0, 2-18:1, 3-18:1) [lipid particle]
   Genes: DGA1 [YOR245C]

750. TAG lipase (1-18:0, 2-18:1, 3-18:1), lipid particle, EC 3.1.1.-, 3.1.1.3
   triglyceride (1-18:0, 2-18:1, 3-18:1) [lipid particle] + H2O [lipid particle] + 0.977575 prot_P38139 [cytoplasm] => H+ [lipid particle] + oleate [lipid particle] + diglyceride (1-18:0, 2-18:1) [lipid particle]
   Genes: LDH1 [YBR204C]

751. DAG lipase (1-18:0, 2-18:1), lipid particle, EC 3.1.1.3
   diglyceride (1-18:0, 2-18:1) [lipid particle] + H2O [lipid particle] + 1.66244 prot_P40308 [cytoplasm] => H+ [lipid particle] + oleate [lipid particle] + 1-monoglyceride (18:0) [lipid particle]
   Genes: TGL3 [YMR313C]

752. diglyceride (1-18:0, 2-18:1) transport, cytoplasm-lipid particle (reversible)
   diglyceride (1-18:0, 2-18:1) [lipid particle] => diglyceride (1-18:0, 2-18:1) [cytoplasm]

753. diglyceride (1-18:0, 2-18:1) transport, cytoplasm-ER membrane
   diglyceride (1-18:0, 2-18:1) [cytoplasm] => diglyceride (1-18:0, 2-18:1) [endoplasmic reticulum membrane]

754. diacylglycerol acyltransferase (1-18:0, 2-18:1, 3-16:0), ER membrane, EC 2.3.1.20, 2.3.1.22, 2.3.1.26
   palmitoyl-CoA [endoplasmic reticulum membrane] + diglyceride (1-18:0, 2-18:1) [endoplasmic reticulum membrane] + 22.3499 prot_P53629 [cytoplasm] => CoA [endoplasmic reticulum membrane] + triglyceride (1-18:0, 2-18:1, 3-16:0) [endoplasmic reticulum membrane]
   Genes: ARE2 [YNR019W]

755. triglyceride (1-18:0, 2-18:1, 3-16:0) [endoplasmic reticulum membrane] SLIME rxn
   triglyceride (1-18:0, 2-18:1, 3-16:0) [endoplasmic reticulum membrane] => 0.861427 triglyceride backbone [endoplasmic reticulum membrane] + 0.256429 C16:0 chain [cytoplasm] + 0.284483 C18:0 chain [cytoplasm] + 0.282467 C18:1 chain [cytoplasm]

756. diacylglycerol acyltransferase (1-18:0, 2-18:1, 3-16:0), ER membrane, EC 2.3.1.20, 2.3.1.22, 2.3.1.26
   palmitoyl-CoA [endoplasmic reticulum membrane] + diglyceride (1-18:0, 2-18:1) [endoplasmic reticulum membrane] + 14.4055 prot_Q08650 [cytoplasm] => CoA [endoplasmic reticulum membrane] + triglyceride (1-18:0, 2-18:1, 3-16:0) [endoplasmic reticulum membrane]
   Genes: DGA1 [YOR245C]

757. diacylglycerol acyltransferase (1-18:0, 2-18:1, 3-16:1), ER membrane, EC 2.3.1.20, 2.3.1.22, 2.3.1.26
   palmitoleoyl-CoA(4-) [endoplasmic reticulum membrane] + diglyceride (1-18:0, 2-18:1) [endoplasmic reticulum membrane] + 21.6223 prot_P25628 [cytoplasm] => CoA [endoplasmic reticulum membrane] + triglyceride (1-18:0, 2-18:1, 3-16:1) [endoplasmic reticulum membrane]
   Genes: ARE1 [YCR048W]

758. PE (1-16:0, 2-16:1) diacylglycerol (1-18:0, 2-18:1) acyltransferase, ER membrane (reversible), EC 2.3.1.158
   triglyceride (1-18:0, 2-18:1, 3-16:1) [endoplasmic reticulum membrane] + 1-acylglycerophosphoethanolamine (16:0) [endoplasmic reticulum membrane] + 6048.08 prot_P40345 [cytoplasm] => diglyceride (1-18:0, 2-18:1) [endoplasmic reticulum membrane] + phosphatidylethanolamine (1-16:0, 2-16:1) [endoplasmic reticulum membrane]
   Genes: LRO1 [YNR008W]

759. diacylglycerol acyltransferase (1-18:0, 2-18:1, 3-16:1), ER membrane, EC 2.3.1.20, 2.3.1.22, 2.3.1.26
   palmitoleoyl-CoA(4-) [endoplasmic reticulum membrane] + diglyceride (1-18:0, 2-18:1) [endoplasmic reticulum membrane] + 22.3499 prot_P53629 [cytoplasm] => CoA [endoplasmic reticulum membrane] + triglyceride (1-18:0, 2-18:1, 3-16:1) [endoplasmic reticulum membrane]
   Genes: ARE2 [YNR019W]

760. PE (1-16:1, 2-16:1) diacylglycerol (1-18:0, 2-18:1) acyltransferase, ER membrane (reversible), EC 2.3.1.158
   triglyceride (1-18:0, 2-18:1, 3-16:1) [endoplasmic reticulum membrane] + 1-acylglycerophosphoethanolamine (16:1) [endoplasmic reticulum membrane] + 6048.08 prot_P40345 [cytoplasm] => diglyceride (1-18:0, 2-18:1) [endoplasmic reticulum membrane] + phosphatidylethanolamine (1-16:1, 2-16:1) [endoplasmic reticulum membrane]
   Genes: LRO1 [YNR008W]

761. diacylglycerol acyltransferase (1-18:0, 2-18:1, 3-16:1), ER membrane, EC 2.3.1.20, 2.3.1.22, 2.3.1.26
   palmitoleoyl-CoA(4-) [endoplasmic reticulum membrane] + diglyceride (1-18:0, 2-18:1) [endoplasmic reticulum membrane] + 14.4055 prot_Q08650 [cytoplasm] => CoA [endoplasmic reticulum membrane] + triglyceride (1-18:0, 2-18:1, 3-16:1) [endoplasmic reticulum membrane]
   Genes: DGA1 [YOR245C]

762. PE (1-18:1, 2-16:1) diacylglycerol (1-18:0, 2-18:1) acyltransferase, ER membrane (reversible), EC 2.3.1.158
   triglyceride (1-18:0, 2-18:1, 3-16:1) [endoplasmic reticulum membrane] + 1-acylglycerophosphoethanolamine (18:1) [endoplasmic reticulum membrane] + 6048.08 prot_P40345 [cytoplasm] => diglyceride (1-18:0, 2-18:1) [endoplasmic reticulum membrane] + phosphatidylethanolamine (1-18:1, 2-16:1) [endoplasmic reticulum membrane]
   Genes: LRO1 [YNR008W]

763. diacylglycerol acyltransferase (1-18:0, 2-18:1, 3-18:0), ER membrane, EC 2.3.1.20, 2.3.1.22, 2.3.1.26
   stearoyl-CoA [endoplasmic reticulum membrane] + diglyceride (1-18:0, 2-18:1) [endoplasmic reticulum membrane] + 21.6223 prot_P25628 [cytoplasm] => CoA [endoplasmic reticulum membrane] + triglyceride (1-18:0, 2-18:1, 3-18:0) [endoplasmic reticulum membrane]
   Genes: ARE1 [YCR048W]

764. TAG (1-18:0, 2-18:1, 3-18:0) transport, ER membrane-lipid particle
   triglyceride (1-18:0, 2-18:1, 3-18:0) [endoplasmic reticulum membrane] => triglyceride (1-18:0, 2-18:1, 3-18:0) [lipid particle]

765. TAG lipase (1-18:0, 2-18:1, 3-18:0), lipid particle, EC 3.1.1.-, 3.1.1.3
   triglyceride (1-18:0, 2-18:1, 3-18:0) [lipid particle] + H2O [lipid particle] + 2.31972 prot_P36165 [cytoplasm] => H+ [lipid particle] + stearate [lipid particle] + diglyceride (1-18:0, 2-18:1) [lipid particle]
   Genes: TGL4 [YKR089C]

766. TAG lipase (1-18:0, 2-18:1, 3-18:0), lipid particle, EC 3.1.1.-, 3.1.1.3
   triglyceride (1-18:0, 2-18:1, 3-18:0) [lipid particle] + H2O [lipid particle] + 1.66244 prot_P40308 [cytoplasm] => H+ [lipid particle] + stearate [lipid particle] + diglyceride (1-18:0, 2-18:1) [lipid particle]
   Genes: TGL3 [YMR313C]

767. TAG lipase (1-18:0, 2-18:1, 3-18:0), lipid particle, EC 3.1.1.-, 3.1.1.3
   triglyceride (1-18:0, 2-18:1, 3-18:0) [lipid particle] + H2O [lipid particle] + 1.91319 prot_Q12043 [cytoplasm] => H+ [lipid particle] + stearate [lipid particle] + diglyceride (1-18:0, 2-18:1) [lipid particle]
   Genes: TGL5 [YOR081C]

768. TAG (1-18:0, 2-18:1, 3-18:0) transport, ER membrane-lipid particle (reversible)
   triglyceride (1-18:0, 2-18:1, 3-18:0) [lipid particle] => triglyceride (1-18:0, 2-18:1, 3-18:0) [endoplasmic reticulum membrane]

769. triglyceride (1-18:0, 2-18:1, 3-18:0) [endoplasmic reticulum membrane] SLIME rxn
   triglyceride (1-18:0, 2-18:1, 3-18:0) [endoplasmic reticulum membrane] => 0.889481 triglyceride backbone [endoplasmic reticulum membrane] + 0.568965 C18:0 chain [cytoplasm] + 0.282467 C18:1 chain [cytoplasm]

770. diacylglycerol acyltransferase (1-18:0, 2-18:1, 3-18:0), ER membrane, EC 2.3.1.20, 2.3.1.22, 2.3.1.26
   stearoyl-CoA [endoplasmic reticulum membrane] + diglyceride (1-18:0, 2-18:1) [endoplasmic reticulum membrane] + 22.3499 prot_P53629 [cytoplasm] => CoA [endoplasmic reticulum membrane] + triglyceride (1-18:0, 2-18:1, 3-18:0) [endoplasmic reticulum membrane]
   Genes: ARE2 [YNR019W]

771. diacylglycerol acyltransferase (1-18:0, 2-18:1, 3-18:0), ER membrane, EC 2.3.1.20, 2.3.1.22, 2.3.1.26
   stearoyl-CoA [endoplasmic reticulum membrane] + diglyceride (1-18:0, 2-18:1) [endoplasmic reticulum membrane] + 14.4055 prot_Q08650 [cytoplasm] => CoA [endoplasmic reticulum membrane] + triglyceride (1-18:0, 2-18:1, 3-18:0) [endoplasmic reticulum membrane]
   Genes: DGA1 [YOR245C]

772. diacylglycerol acyltransferase (1-18:0, 2-18:1, 3-18:1), ER membrane, EC 2.3.1.20, 2.3.1.22, 2.3.1.26
   oleoyl-CoA [endoplasmic reticulum membrane] + diglyceride (1-18:0, 2-18:1) [endoplasmic reticulum membrane] + 21.6223 prot_P25628 [cytoplasm] => CoA [endoplasmic reticulum membrane] + triglyceride (1-18:0, 2-18:1, 3-18:1) [endoplasmic reticulum membrane]
   Genes: ARE1 [YCR048W]

773. PE (1-16:0, 2-18:1) diacylglycerol (1-18:0, 2-18:1) acyltransferase, ER membrane (reversible), EC 2.3.1.158
   triglyceride (1-18:0, 2-18:1, 3-18:1) [endoplasmic reticulum membrane] + 1-acylglycerophosphoethanolamine (16:0) [endoplasmic reticulum membrane] + 6048.08 prot_P40345 [cytoplasm] => diglyceride (1-18:0, 2-18:1) [endoplasmic reticulum membrane] + phosphatidylethanolamine (1-16:0, 2-18:1) [endoplasmic reticulum membrane]
   Genes: LRO1 [YNR008W]

774. diacylglycerol acyltransferase (1-18:0, 2-18:1, 3-18:1), ER membrane, EC 2.3.1.20, 2.3.1.22, 2.3.1.26
   oleoyl-CoA [endoplasmic reticulum membrane] + diglyceride (1-18:0, 2-18:1) [endoplasmic reticulum membrane] + 22.3499 prot_P53629 [cytoplasm] => CoA [endoplasmic reticulum membrane] + triglyceride (1-18:0, 2-18:1, 3-18:1) [endoplasmic reticulum membrane]
   Genes: ARE2 [YNR019W]

775. PE (1-16:1, 2-18:1) diacylglycerol (1-18:0, 2-18:1) acyltransferase, ER membrane (reversible), EC 2.3.1.158
   triglyceride (1-18:0, 2-18:1, 3-18:1) [endoplasmic reticulum membrane] + 1-acylglycerophosphoethanolamine (16:1) [endoplasmic reticulum membrane] + 6048.08 prot_P40345 [cytoplasm] => diglyceride (1-18:0, 2-18:1) [endoplasmic reticulum membrane] + phosphatidylethanolamine (1-16:1, 2-18:1) [endoplasmic reticulum membrane]
   Genes: LRO1 [YNR008W]

776. diacylglycerol acyltransferase (1-18:0, 2-18:1, 3-18:1), ER membrane, EC 2.3.1.20, 2.3.1.22, 2.3.1.26
   oleoyl-CoA [endoplasmic reticulum membrane] + diglyceride (1-18:0, 2-18:1) [endoplasmic reticulum membrane] + 14.4055 prot_Q08650 [cytoplasm] => CoA [endoplasmic reticulum membrane] + triglyceride (1-18:0, 2-18:1, 3-18:1) [endoplasmic reticulum membrane]
   Genes: DGA1 [YOR245C]

777. PE (1-18:0, 2-18:1) diacylglycerol (1-18:0, 2-18:1) acyltransferase, ER membrane (reversible), EC 2.3.1.158
   triglyceride (1-18:0, 2-18:1, 3-18:1) [endoplasmic reticulum membrane] + 1-acylglycerophosphoethanolamine (18:0) [endoplasmic reticulum membrane] + 6048.08 prot_P40345 [cytoplasm] => diglyceride (1-18:0, 2-18:1) [endoplasmic reticulum membrane] + phosphatidylethanolamine (1-18:0, 2-18:1) [endoplasmic reticulum membrane]
   Genes: LRO1 [YNR008W]

778. DAG kinase (1-18:0, 2-18:1), ER membrane, EC 2.7.1.174
   H+ [endoplasmic reticulum membrane] + diglyceride (1-18:0, 2-18:1) [endoplasmic reticulum membrane] + CTP [endoplasmic reticulum membrane] + 8.82743 prot_Q12382 [cytoplasm] => phosphatidate (1-18:0, 2-18:1) [endoplasmic reticulum membrane] + CDP [endoplasmic reticulum membrane]
   Genes: DGK1 [YOR311C]

779. PA phosphatase (1-18:0, 2-18:1), ER membrane, EC 3.1.3.4
   H2O [endoplasmic reticulum membrane] + phosphatidate (1-18:0, 2-18:1) [endoplasmic reticulum membrane] + 2.28089 prot_P32567 [cytoplasm] => 2 H+ [endoplasmic reticulum membrane] + phosphate [endoplasmic reticulum membrane] + diglyceride (1-18:0, 2-18:1) [endoplasmic reticulum membrane]
   Genes: PAH1 [YMR165C]

780. ethanolaminephosphotransferase (1-18:0, 2-18:1), ER membrane, EC 2.7.8.1, 2.7.8.2
   diglyceride (1-18:0, 2-18:1) [endoplasmic reticulum membrane] + CDP-ethanolamine [endoplasmic reticulum membrane] + 209.323 prot_P22140 [cytoplasm] => H+ [endoplasmic reticulum membrane] + CMP [endoplasmic reticulum membrane] + phosphatidylethanolamine (1-18:0, 2-18:1) [endoplasmic reticulum membrane]
   Genes: EPT1 [YHR123W]

781. PE methyltransferase (1-18:0, 2-18:1), ER membrane, EC 2.1.1.17, 2.1.1.71
   S-adenosyl-L-methionine [endoplasmic reticulum membrane] + phosphatidylethanolamine (1-18:0, 2-18:1) [endoplasmic reticulum membrane] + 0.981801 prot_P05374 [cytoplasm] => H+ [endoplasmic reticulum membrane] + S-adenosyl-L-homocysteine [endoplasmic reticulum membrane] + phosphatidyl-N-methylethanolamine (1-18:0, 2-18:1) [endoplasmic reticulum membrane]
   Genes: CHO2 [YGR157W]

782. phosphatidyl-N-methylethanolamine methyltransferase (1-18:0, 2-18:1), ER membrane, EC 2.1.1.17, 2.1.1.71
   S-adenosyl-L-methionine [endoplasmic reticulum membrane] + phosphatidyl-N-methylethanolamine (1-18:0, 2-18:1) [endoplasmic reticulum membrane] + 0.224583 prot_P05375 [cytoplasm] => H+ [endoplasmic reticulum membrane] + S-adenosyl-L-homocysteine [endoplasmic reticulum membrane] + phosphatidyl-N,N-dimethylethanolamine (1-18:0, 2-18:1) [endoplasmic reticulum membrane]
   Genes: OPI3 [YJR073C]

783. phosphatidyl-N,N-dimethylethanolamine methyltransferase (1-18:0, 2-18:1), ER membrane, EC 2.1.1.17, 2.1.1.71
   S-adenosyl-L-methionine [endoplasmic reticulum membrane] + phosphatidyl-N,N-dimethylethanolamine (1-18:0, 2-18:1) [endoplasmic reticulum membrane] + 0.224583 prot_P05375 [cytoplasm] => H+ [endoplasmic reticulum membrane] + S-adenosyl-L-homocysteine [endoplasmic reticulum membrane] + phosphatidylcholine (1-18:0, 2-18:1) [endoplasmic reticulum membrane]
   Genes: OPI3 [YJR073C]

784. PC (1-18:0, 2-18:1) diacylglycerol (1-16:0, 2-16:1) acyltransferase, ER membrane, EC 2.3.1.158
   diglyceride (1-16:0, 2-16:1) [endoplasmic reticulum membrane] + phosphatidylcholine (1-18:0, 2-18:1) [endoplasmic reticulum membrane] + 6048.08 prot_P40345 [cytoplasm] => triglyceride (1-16:0, 2-16:1, 3-18:1) [endoplasmic reticulum membrane] + 1-acylglycerophosphocholine (18:0) [endoplasmic reticulum membrane]
   Genes: LRO1 [YNR008W]

785. PC (1-18:0, 2-16:1) diacylglycerol (1-18:1, 2-16:1) acyltransferase, ER membrane (reversible), EC 2.3.1.158
   triglyceride (1-18:1, 2-16:1, 3-16:1) [endoplasmic reticulum membrane] + 1-acylglycerophosphocholine (18:0) [endoplasmic reticulum membrane] + 6048.08 prot_P40345 [cytoplasm] => diglyceride (1-18:1, 2-16:1) [endoplasmic reticulum membrane] + phosphatidylcholine (1-18:0, 2-16:1) [endoplasmic reticulum membrane]
   Genes: LRO1 [YNR008W]

786. cholinephosphotransferase (1-18:1, 2-16:1), ER membrane, EC 2.7.8.1, 2.7.8.2
   diglyceride (1-18:1, 2-16:1) [endoplasmic reticulum membrane] + CDP-choline [endoplasmic reticulum membrane] + 210.586 prot_P17898 [cytoplasm] => H+ [endoplasmic reticulum membrane] + CMP [endoplasmic reticulum membrane] + phosphatidylcholine (1-18:1, 2-16:1) [endoplasmic reticulum membrane]
   Genes: CPT1 [YNL130C]

787. PC (1-18:1, 2-16:1) diacylglycerol (1-18:0, 2-16:1) acyltransferase, ER membrane, EC 2.3.1.158
   diglyceride (1-18:0, 2-16:1) [endoplasmic reticulum membrane] + phosphatidylcholine (1-18:1, 2-16:1) [endoplasmic reticulum membrane] + 6048.08 prot_P40345 [cytoplasm] => triglyceride (1-18:0, 2-16:1, 3-16:1) [endoplasmic reticulum membrane] + 1-acylglycerophosphocholine (18:1) [endoplasmic reticulum membrane]
   Genes: LRO1 [YNR008W]

788. PC (1-18:1, 2-16:1) diacylglycerol (1-18:1, 2-16:1) acyltransferase, ER membrane (reversible), EC 2.3.1.158
   triglyceride (1-18:1, 2-16:1, 3-16:1) [endoplasmic reticulum membrane] + 1-acylglycerophosphocholine (18:1) [endoplasmic reticulum membrane] + 6048.08 prot_P40345 [cytoplasm] => diglyceride (1-18:1, 2-16:1) [endoplasmic reticulum membrane] + phosphatidylcholine (1-18:1, 2-16:1) [endoplasmic reticulum membrane]
   Genes: LRO1 [YNR008W]

789. PE (1-16:0, 2-16:1) diacylglycerol (1-18:1, 2-16:1) acyltransferase, ER membrane, EC 2.3.1.158
   diglyceride (1-18:1, 2-16:1) [endoplasmic reticulum membrane] + phosphatidylethanolamine (1-16:0, 2-16:1) [endoplasmic reticulum membrane] + 6048.08 prot_P40345 [cytoplasm] => triglyceride (1-18:1, 2-16:1, 3-16:1) [endoplasmic reticulum membrane] + 1-acylglycerophosphoethanolamine (16:0) [endoplasmic reticulum membrane]
   Genes: LRO1 [YNR008W]

790. PC (1-16:0, 2-16:1) diacylglycerol (1-18:1, 2-16:1) acyltransferase, ER membrane (reversible), EC 2.3.1.158
   triglyceride (1-18:1, 2-16:1, 3-16:1) [endoplasmic reticulum membrane] + 1-acylglycerophosphocholine (16:0) [endoplasmic reticulum membrane] + 6048.08 prot_P40345 [cytoplasm] => diglyceride (1-18:1, 2-16:1) [endoplasmic reticulum membrane] + phosphatidylcholine (1-16:0, 2-16:1) [endoplasmic reticulum membrane]
   Genes: LRO1 [YNR008W]

791. PE (1-16:1, 2-16:1) diacylglycerol (1-18:1, 2-16:1) acyltransferase, ER membrane, EC 2.3.1.158
   diglyceride (1-18:1, 2-16:1) [endoplasmic reticulum membrane] + phosphatidylethanolamine (1-16:1, 2-16:1) [endoplasmic reticulum membrane] + 6048.08 prot_P40345 [cytoplasm] => triglyceride (1-18:1, 2-16:1, 3-16:1) [endoplasmic reticulum membrane] + 1-acylglycerophosphoethanolamine (16:1) [endoplasmic reticulum membrane]
   Genes: LRO1 [YNR008W]

792. PC (1-16:1, 2-16:1) diacylglycerol (1-18:1, 2-16:1) acyltransferase, ER membrane (reversible), EC 2.3.1.158
   triglyceride (1-18:1, 2-16:1, 3-16:1) [endoplasmic reticulum membrane] + 1-acylglycerophosphocholine (16:1) [endoplasmic reticulum membrane] + 6048.08 prot_P40345 [cytoplasm] => diglyceride (1-18:1, 2-16:1) [endoplasmic reticulum membrane] + phosphatidylcholine (1-16:1, 2-16:1) [endoplasmic reticulum membrane]
   Genes: LRO1 [YNR008W]

793. PE (1-18:0, 2-16:1) diacylglycerol (1-18:1, 2-16:1) acyltransferase, ER membrane, EC 2.3.1.158
   diglyceride (1-18:1, 2-16:1) [endoplasmic reticulum membrane] + phosphatidylethanolamine (1-18:0, 2-16:1) [endoplasmic reticulum membrane] + 6048.08 prot_P40345 [cytoplasm] => triglyceride (1-18:1, 2-16:1, 3-16:1) [endoplasmic reticulum membrane] + 1-acylglycerophosphoethanolamine (18:0) [endoplasmic reticulum membrane]
   Genes: LRO1 [YNR008W]

794. TAG (1-18:1, 2-16:1, 3-16:1) transport, ER membrane-lipid particle
   triglyceride (1-18:1, 2-16:1, 3-16:1) [endoplasmic reticulum membrane] => triglyceride (1-18:1, 2-16:1, 3-16:1) [lipid particle]

795. TAG lipase (1-18:1, 2-16:1, 3-16:1), lipid particle, EC 3.1.1.-, 3.1.1.3
   triglyceride (1-18:1, 2-16:1, 3-16:1) [lipid particle] + H2O [lipid particle] + 2.31972 prot_P36165 [cytoplasm] => H+ [lipid particle] + palmitoleate [lipid particle] + diglyceride (1-18:1, 2-16:1) [lipid particle]
   Genes: TGL4 [YKR089C]

796. TAG lipase (1-18:1, 2-16:1, 3-16:1), lipid particle, EC 3.1.1.-, 3.1.1.3
   triglyceride (1-18:1, 2-16:1, 3-16:1) [lipid particle] + H2O [lipid particle] + 1.66244 prot_P40308 [cytoplasm] => H+ [lipid particle] + palmitoleate [lipid particle] + diglyceride (1-18:1, 2-16:1) [lipid particle]
   Genes: TGL3 [YMR313C]

797. TAG lipase (1-18:1, 2-16:1, 3-16:1), lipid particle, EC 3.1.1.-, 3.1.1.3
   triglyceride (1-18:1, 2-16:1, 3-16:1) [lipid particle] + H2O [lipid particle] + 1.91319 prot_Q12043 [cytoplasm] => H+ [lipid particle] + palmitoleate [lipid particle] + diglyceride (1-18:1, 2-16:1) [lipid particle]
   Genes: TGL5 [YOR081C]

798. TAG (1-18:1, 2-16:1, 3-16:1) transport, ER membrane-lipid particle (reversible)
   triglyceride (1-18:1, 2-16:1, 3-16:1) [lipid particle] => triglyceride (1-18:1, 2-16:1, 3-16:1) [endoplasmic reticulum membrane]

799. triglyceride (1-18:1, 2-16:1, 3-16:1) [endoplasmic reticulum membrane] SLIME rxn
   triglyceride (1-18:1, 2-16:1, 3-16:1) [endoplasmic reticulum membrane] => 0.829342 triglyceride backbone [endoplasmic reticulum membrane] + 0.508826 C16:1 chain [cytoplasm] + 0.282467 C18:1 chain [cytoplasm]

800. PE (1-18:0, 2-16:1) diacylglycerol (1-18:1, 2-18:1) acyltransferase, ER membrane (reversible), EC 2.3.1.158
   triglyceride (1-18:1, 2-18:1, 3-16:1) [endoplasmic reticulum membrane] + 1-acylglycerophosphoethanolamine (18:0) [endoplasmic reticulum membrane] + 6048.08 prot_P40345 [cytoplasm] => diglyceride (1-18:1, 2-18:1) [endoplasmic reticulum membrane] + phosphatidylethanolamine (1-18:0, 2-16:1) [endoplasmic reticulum membrane]
   Genes: LRO1 [YNR008W]

801. diacylglycerol acyltransferase (1-18:1, 2-18:1, 3-16:0), ER membrane, EC 2.3.1.20, 2.3.1.22, 2.3.1.26
   palmitoyl-CoA [endoplasmic reticulum membrane] + diglyceride (1-18:1, 2-18:1) [endoplasmic reticulum membrane] + 21.6223 prot_P25628 [cytoplasm] => CoA [endoplasmic reticulum membrane] + triglyceride (1-18:1, 2-18:1, 3-16:0) [endoplasmic reticulum membrane]
   Genes: ARE1 [YCR048W]

802. TAG (1-18:1, 2-18:1, 3-16:0) transport, ER membrane-lipid particle
   triglyceride (1-18:1, 2-18:1, 3-16:0) [endoplasmic reticulum membrane] => triglyceride (1-18:1, 2-18:1, 3-16:0) [lipid particle]

803. TAG lipase (1-18:1, 2-18:1, 3-16:0), lipid particle, EC 3.1.1.-, 3.1.1.3
   triglyceride (1-18:1, 2-18:1, 3-16:0) [lipid particle] + H2O [lipid particle] + 0.977575 prot_P38139 [cytoplasm] => H+ [lipid particle] + palmitate [lipid particle] + diglyceride (1-18:1, 2-18:1) [lipid particle]
   Genes: LDH1 [YBR204C]

804. diacylglycerol acyltransferase (1-18:1, 2-18:1, 3-16:0), lipid particle, EC 2.3.1.20, 2.3.1.22
   palmitoyl-CoA [lipid particle] + diglyceride (1-18:1, 2-18:1) [lipid particle] + 14.4055 prot_Q08650 [cytoplasm] => CoA [lipid particle] + triglyceride (1-18:1, 2-18:1, 3-16:0) [lipid particle]
   Genes: DGA1 [YOR245C]

805. TAG lipase (1-18:1, 2-18:1, 3-16:0), lipid particle, EC 3.1.1.-, 3.1.1.3
   triglyceride (1-18:1, 2-18:1, 3-16:0) [lipid particle] + H2O [lipid particle] + 2.31972 prot_P36165 [cytoplasm] => H+ [lipid particle] + palmitate [lipid particle] + diglyceride (1-18:1, 2-18:1) [lipid particle]
   Genes: TGL4 [YKR089C]

806. diacylglycerol acyltransferase (1-18:1, 2-18:1, 3-16:1), lipid particle, EC 2.3.1.20, 2.3.1.22
   palmitoleoyl-CoA(4-) [lipid particle] + diglyceride (1-18:1, 2-18:1) [lipid particle] + 14.4055 prot_Q08650 [cytoplasm] => CoA [lipid particle] + triglyceride (1-18:1, 2-18:1, 3-16:1) [lipid particle]
   Genes: DGA1 [YOR245C]

807. TAG lipase (1-18:1, 2-18:1, 3-16:1), lipid particle, EC 3.1.1.-, 3.1.1.3
   triglyceride (1-18:1, 2-18:1, 3-16:1) [lipid particle] + H2O [lipid particle] + 0.977575 prot_P38139 [cytoplasm] => H+ [lipid particle] + palmitoleate [lipid particle] + diglyceride (1-18:1, 2-18:1) [lipid particle]
   Genes: LDH1 [YBR204C]

808. diacylglycerol acyltransferase (1-18:1, 2-18:1, 3-18:0), lipid particle, EC 2.3.1.20, 2.3.1.22
   stearoyl-CoA [lipid particle] + diglyceride (1-18:1, 2-18:1) [lipid particle] + 14.4055 prot_Q08650 [cytoplasm] => CoA [lipid particle] + triglyceride (1-18:1, 2-18:1, 3-18:0) [lipid particle]
   Genes: DGA1 [YOR245C]

809. TAG lipase (1-18:1, 2-18:1, 3-18:0), lipid particle, EC 3.1.1.-, 3.1.1.3
   triglyceride (1-18:1, 2-18:1, 3-18:0) [lipid particle] + H2O [lipid particle] + 0.977575 prot_P38139 [cytoplasm] => H+ [lipid particle] + stearate [lipid particle] + diglyceride (1-18:1, 2-18:1) [lipid particle]
   Genes: LDH1 [YBR204C]

810. diacylglycerol acyltransferase (1-18:1, 2-18:1, 3-18:1), lipid particle, EC 2.3.1.20, 2.3.1.22
   oleoyl-CoA [lipid particle] + diglyceride (1-18:1, 2-18:1) [lipid particle] + 14.4055 prot_Q08650 [cytoplasm] => CoA [lipid particle] + triglyceride (1-18:1, 2-18:1, 3-18:1) [lipid particle]
   Genes: DGA1 [YOR245C]

811. TAG lipase (1-18:1, 2-18:1, 3-18:1), lipid particle, EC 3.1.1.-, 3.1.1.3
   triglyceride (1-18:1, 2-18:1, 3-18:1) [lipid particle] + H2O [lipid particle] + 0.977575 prot_P38139 [cytoplasm] => H+ [lipid particle] + oleate [lipid particle] + diglyceride (1-18:1, 2-18:1) [lipid particle]
   Genes: LDH1 [YBR204C]

812. DAG lipase (1-18:1, 2-18:1), lipid particle, EC 3.1.1.3
   diglyceride (1-18:1, 2-18:1) [lipid particle] + H2O [lipid particle] + 1.66244 prot_P40308 [cytoplasm] => H+ [lipid particle] + oleate [lipid particle] + 1-monoglyceride (18:1) [lipid particle]
   Genes: TGL3 [YMR313C]

813. diglyceride (1-18:1, 2-18:1) transport, cytoplasm-lipid particle (reversible)
   diglyceride (1-18:1, 2-18:1) [lipid particle] => diglyceride (1-18:1, 2-18:1) [cytoplasm]

814. diglyceride (1-18:1, 2-18:1) transport, cytoplasm-ER membrane
   diglyceride (1-18:1, 2-18:1) [cytoplasm] => diglyceride (1-18:1, 2-18:1) [endoplasmic reticulum membrane]

815. diacylglycerol acyltransferase (1-18:1, 2-18:1, 3-16:0), ER membrane, EC 2.3.1.20, 2.3.1.22, 2.3.1.26
   palmitoyl-CoA [endoplasmic reticulum membrane] + diglyceride (1-18:1, 2-18:1) [endoplasmic reticulum membrane] + 22.3499 prot_P53629 [cytoplasm] => CoA [endoplasmic reticulum membrane] + triglyceride (1-18:1, 2-18:1, 3-16:0) [endoplasmic reticulum membrane]
   Genes: ARE2 [YNR019W]

816. triglyceride (1-18:1, 2-18:1, 3-16:0) [endoplasmic reticulum membrane] SLIME rxn
   triglyceride (1-18:1, 2-18:1, 3-16:0) [endoplasmic reticulum membrane] => 0.859411 triglyceride backbone [endoplasmic reticulum membrane] + 0.256429 C16:0 chain [cytoplasm] + 0.564934 C18:1 chain [cytoplasm]

817. diacylglycerol acyltransferase (1-18:1, 2-18:1, 3-16:0), ER membrane, EC 2.3.1.20, 2.3.1.22, 2.3.1.26
   palmitoyl-CoA [endoplasmic reticulum membrane] + diglyceride (1-18:1, 2-18:1) [endoplasmic reticulum membrane] + 14.4055 prot_Q08650 [cytoplasm] => CoA [endoplasmic reticulum membrane] + triglyceride (1-18:1, 2-18:1, 3-16:0) [endoplasmic reticulum membrane]
   Genes: DGA1 [YOR245C]

818. diacylglycerol acyltransferase (1-18:1, 2-18:1, 3-16:1), ER membrane, EC 2.3.1.20, 2.3.1.22, 2.3.1.26
   palmitoleoyl-CoA(4-) [endoplasmic reticulum membrane] + diglyceride (1-18:1, 2-18:1) [endoplasmic reticulum membrane] + 21.6223 prot_P25628 [cytoplasm] => CoA [endoplasmic reticulum membrane] + triglyceride (1-18:1, 2-18:1, 3-16:1) [endoplasmic reticulum membrane]
   Genes: ARE1 [YCR048W]

819. PE (1-16:0, 2-16:1) diacylglycerol (1-18:1, 2-18:1) acyltransferase, ER membrane (reversible), EC 2.3.1.158
   triglyceride (1-18:1, 2-18:1, 3-16:1) [endoplasmic reticulum membrane] + 1-acylglycerophosphoethanolamine (16:0) [endoplasmic reticulum membrane] + 6048.08 prot_P40345 [cytoplasm] => diglyceride (1-18:1, 2-18:1) [endoplasmic reticulum membrane] + phosphatidylethanolamine (1-16:0, 2-16:1) [endoplasmic reticulum membrane]
   Genes: LRO1 [YNR008W]

820. diacylglycerol acyltransferase (1-18:1, 2-18:1, 3-16:1), ER membrane, EC 2.3.1.20, 2.3.1.22, 2.3.1.26
   palmitoleoyl-CoA(4-) [endoplasmic reticulum membrane] + diglyceride (1-18:1, 2-18:1) [endoplasmic reticulum membrane] + 22.3499 prot_P53629 [cytoplasm] => CoA [endoplasmic reticulum membrane] + triglyceride (1-18:1, 2-18:1, 3-16:1) [endoplasmic reticulum membrane]
   Genes: ARE2 [YNR019W]

821. PE (1-16:1, 2-16:1) diacylglycerol (1-18:1, 2-18:1) acyltransferase, ER membrane (reversible), EC 2.3.1.158
   triglyceride (1-18:1, 2-18:1, 3-16:1) [endoplasmic reticulum membrane] + 1-acylglycerophosphoethanolamine (16:1) [endoplasmic reticulum membrane] + 6048.08 prot_P40345 [cytoplasm] => diglyceride (1-18:1, 2-18:1) [endoplasmic reticulum membrane] + phosphatidylethanolamine (1-16:1, 2-16:1) [endoplasmic reticulum membrane]
   Genes: LRO1 [YNR008W]

822. diacylglycerol acyltransferase (1-18:1, 2-18:1, 3-16:1), ER membrane, EC 2.3.1.20, 2.3.1.22, 2.3.1.26
   palmitoleoyl-CoA(4-) [endoplasmic reticulum membrane] + diglyceride (1-18:1, 2-18:1) [endoplasmic reticulum membrane] + 14.4055 prot_Q08650 [cytoplasm] => CoA [endoplasmic reticulum membrane] + triglyceride (1-18:1, 2-18:1, 3-16:1) [endoplasmic reticulum membrane]
   Genes: DGA1 [YOR245C]

823. PE (1-18:1, 2-16:1) diacylglycerol (1-18:1, 2-18:1) acyltransferase, ER membrane (reversible), EC 2.3.1.158
   triglyceride (1-18:1, 2-18:1, 3-16:1) [endoplasmic reticulum membrane] + 1-acylglycerophosphoethanolamine (18:1) [endoplasmic reticulum membrane] + 6048.08 prot_P40345 [cytoplasm] => diglyceride (1-18:1, 2-18:1) [endoplasmic reticulum membrane] + phosphatidylethanolamine (1-18:1, 2-16:1) [endoplasmic reticulum membrane]
   Genes: LRO1 [YNR008W]

824. diacylglycerol acyltransferase (1-18:1, 2-18:1, 3-18:0), ER membrane, EC 2.3.1.20, 2.3.1.22, 2.3.1.26
   stearoyl-CoA [endoplasmic reticulum membrane] + diglyceride (1-18:1, 2-18:1) [endoplasmic reticulum membrane] + 21.6223 prot_P25628 [cytoplasm] => CoA [endoplasmic reticulum membrane] + triglyceride (1-18:1, 2-18:1, 3-18:0) [endoplasmic reticulum membrane]
   Genes: ARE1 [YCR048W]

825. TAG (1-18:1, 2-18:1, 3-18:0) transport, ER membrane-lipid particle
   triglyceride (1-18:1, 2-18:1, 3-18:0) [endoplasmic reticulum membrane] => triglyceride (1-18:1, 2-18:1, 3-18:0) [lipid particle]

826. TAG lipase (1-18:1, 2-18:1, 3-18:0), lipid particle, EC 3.1.1.-, 3.1.1.3
   triglyceride (1-18:1, 2-18:1, 3-18:0) [lipid particle] + H2O [lipid particle] + 2.31972 prot_P36165 [cytoplasm] => H+ [lipid particle] + stearate [lipid particle] + diglyceride (1-18:1, 2-18:1) [lipid particle]
   Genes: TGL4 [YKR089C]

827. TAG lipase (1-18:1, 2-18:1, 3-18:0), lipid particle, EC 3.1.1.-, 3.1.1.3
   triglyceride (1-18:1, 2-18:1, 3-18:0) [lipid particle] + H2O [lipid particle] + 1.66244 prot_P40308 [cytoplasm] => H+ [lipid particle] + stearate [lipid particle] + diglyceride (1-18:1, 2-18:1) [lipid particle]
   Genes: TGL3 [YMR313C]

828. TAG lipase (1-18:1, 2-18:1, 3-18:0), lipid particle, EC 3.1.1.-, 3.1.1.3
   triglyceride (1-18:1, 2-18:1, 3-18:0) [lipid particle] + H2O [lipid particle] + 1.91319 prot_Q12043 [cytoplasm] => H+ [lipid particle] + stearate [lipid particle] + diglyceride (1-18:1, 2-18:1) [lipid particle]
   Genes: TGL5 [YOR081C]

829. TAG (1-18:1, 2-18:1, 3-18:0) transport, ER membrane-lipid particle (reversible)
   triglyceride (1-18:1, 2-18:1, 3-18:0) [lipid particle] => triglyceride (1-18:1, 2-18:1, 3-18:0) [endoplasmic reticulum membrane]

830. triglyceride (1-18:1, 2-18:1, 3-18:0) [endoplasmic reticulum membrane] SLIME rxn
   triglyceride (1-18:1, 2-18:1, 3-18:0) [endoplasmic reticulum membrane] => 0.887465 triglyceride backbone [endoplasmic reticulum membrane] + 0.284483 C18:0 chain [cytoplasm] + 0.564934 C18:1 chain [cytoplasm]

831. diacylglycerol acyltransferase (1-18:1, 2-18:1, 3-18:0), ER membrane, EC 2.3.1.20, 2.3.1.22, 2.3.1.26
   stearoyl-CoA [endoplasmic reticulum membrane] + diglyceride (1-18:1, 2-18:1) [endoplasmic reticulum membrane] + 22.3499 prot_P53629 [cytoplasm] => CoA [endoplasmic reticulum membrane] + triglyceride (1-18:1, 2-18:1, 3-18:0) [endoplasmic reticulum membrane]
   Genes: ARE2 [YNR019W]

832. diacylglycerol acyltransferase (1-18:1, 2-18:1, 3-18:0), ER membrane, EC 2.3.1.20, 2.3.1.22, 2.3.1.26
   stearoyl-CoA [endoplasmic reticulum membrane] + diglyceride (1-18:1, 2-18:1) [endoplasmic reticulum membrane] + 14.4055 prot_Q08650 [cytoplasm] => CoA [endoplasmic reticulum membrane] + triglyceride (1-18:1, 2-18:1, 3-18:0) [endoplasmic reticulum membrane]
   Genes: DGA1 [YOR245C]

833. diacylglycerol acyltransferase (1-18:1, 2-18:1, 3-18:1), ER membrane, EC 2.3.1.20, 2.3.1.22, 2.3.1.26
   oleoyl-CoA [endoplasmic reticulum membrane] + diglyceride (1-18:1, 2-18:1) [endoplasmic reticulum membrane] + 21.6223 prot_P25628 [cytoplasm] => CoA [endoplasmic reticulum membrane] + triglyceride (1-18:1, 2-18:1, 3-18:1) [endoplasmic reticulum membrane]
   Genes: ARE1 [YCR048W]

834. PE (1-16:0, 2-18:1) diacylglycerol (1-18:1, 2-18:1) acyltransferase, ER membrane (reversible), EC 2.3.1.158
   triglyceride (1-18:1, 2-18:1, 3-18:1) [endoplasmic reticulum membrane] + 1-acylglycerophosphoethanolamine (16:0) [endoplasmic reticulum membrane] + 6048.08 prot_P40345 [cytoplasm] => diglyceride (1-18:1, 2-18:1) [endoplasmic reticulum membrane] + phosphatidylethanolamine (1-16:0, 2-18:1) [endoplasmic reticulum membrane]
   Genes: LRO1 [YNR008W]

835. diacylglycerol acyltransferase (1-18:1, 2-18:1, 3-18:1), ER membrane, EC 2.3.1.20, 2.3.1.22, 2.3.1.26
   oleoyl-CoA [endoplasmic reticulum membrane] + diglyceride (1-18:1, 2-18:1) [endoplasmic reticulum membrane] + 22.3499 prot_P53629 [cytoplasm] => CoA [endoplasmic reticulum membrane] + triglyceride (1-18:1, 2-18:1, 3-18:1) [endoplasmic reticulum membrane]
   Genes: ARE2 [YNR019W]

836. PE (1-16:1, 2-18:1) diacylglycerol (1-18:1, 2-18:1) acyltransferase, ER membrane (reversible), EC 2.3.1.158
   triglyceride (1-18:1, 2-18:1, 3-18:1) [endoplasmic reticulum membrane] + 1-acylglycerophosphoethanolamine (16:1) [endoplasmic reticulum membrane] + 6048.08 prot_P40345 [cytoplasm] => diglyceride (1-18:1, 2-18:1) [endoplasmic reticulum membrane] + phosphatidylethanolamine (1-16:1, 2-18:1) [endoplasmic reticulum membrane]
   Genes: LRO1 [YNR008W]

837. diacylglycerol acyltransferase (1-18:1, 2-18:1, 3-18:1), ER membrane, EC 2.3.1.20, 2.3.1.22, 2.3.1.26
   oleoyl-CoA [endoplasmic reticulum membrane] + diglyceride (1-18:1, 2-18:1) [endoplasmic reticulum membrane] + 14.4055 prot_Q08650 [cytoplasm] => CoA [endoplasmic reticulum membrane] + triglyceride (1-18:1, 2-18:1, 3-18:1) [endoplasmic reticulum membrane]
   Genes: DGA1 [YOR245C]

838. PE (1-18:0, 2-18:1) diacylglycerol (1-18:1, 2-18:1) acyltransferase, ER membrane (reversible), EC 2.3.1.158
   triglyceride (1-18:1, 2-18:1, 3-18:1) [endoplasmic reticulum membrane] + 1-acylglycerophosphoethanolamine (18:0) [endoplasmic reticulum membrane] + 6048.08 prot_P40345 [cytoplasm] => diglyceride (1-18:1, 2-18:1) [endoplasmic reticulum membrane] + phosphatidylethanolamine (1-18:0, 2-18:1) [endoplasmic reticulum membrane]
   Genes: LRO1 [YNR008W]

839. DAG kinase (1-18:1, 2-18:1), ER membrane, EC 2.7.1.174
   H+ [endoplasmic reticulum membrane] + diglyceride (1-18:1, 2-18:1) [endoplasmic reticulum membrane] + CTP [endoplasmic reticulum membrane] + 8.82743 prot_Q12382 [cytoplasm] => phosphatidate (1-18:1, 2-18:1) [endoplasmic reticulum membrane] + CDP [endoplasmic reticulum membrane]
   Genes: DGK1 [YOR311C]